A KEGG organism pathway
Organism: Enterobacter sp. ODB01 (Prokaryotes > Bacteria > Enterobacteria > Enterobacter) (part 3 of 8)
Genes are placed on KEGG's reference pathway by orthology. The organism may not use every step.

Reaction sequence 27:
5) 2-Dehydro-3-deoxy-6-phospho-D-gluconate <=> Pyruvate + D-Glyceraldehyde 3-phosphate. 2-Dehydro-3-deoxy-6-phospho-D-gluconate <=> D-Glyceraldehyde 3-phosphate + Pyruvate (R05605, EC 4.1.2.14). Catalysed by 2-dehydro-3-deoxyphosphogluconate aldolase / (4S)-4-hydroxy-2-oxoglutarate aldolase: A4308_17935.

Reaction sequence 28:
1) Pimeloyl-[acyl-carrier protein] <=> 8-Amino-7-oxononanoate. Pimeloyl-[acyl-carrier protein] + L-Alanine <=> 8-Amino-7-oxononanoate + Acyl-carrier protein + CO2 (R10124, EC 2.3.1.47). Catalysed by 8-amino-7-oxononanoate synthase: A4308_10610.
2) New starting compound: Pimeloyl-CoA <=> 8-Amino-7-oxononanoate. Pimeloyl-CoA + L-Alanine <=> 8-Amino-7-oxononanoate + CoA + CO2 (R03210, EC 2.3.1.47). Catalysed by 8-amino-7-oxononanoate synthase: A4308_10610.
3) 8-Amino-7-oxononanoate <=> 7,8-Diaminononanoate. S-Adenosyl-L-methionine + 8-Amino-7-oxononanoate <=> S-Adenosyl-4-methylthio-2-oxobutanoate + 7,8-Diaminononanoate (R03231, EC 2.6.1.62). Catalysed by adenosylmethionine---8-amino-7-oxononanoate aminotransferase: A4308_10600.
4) 7,8-Diaminononanoate <=> Dethiobiotin. ATP + 7,8-Diaminononanoate + CO2 <=> ADP + Orthophosphate + Dethiobiotin (R03182, EC 6.3.3.3). Catalysed by dethiobiotin synthetase: bioD (A4308_10620), A4308_14690.
5) Dethiobiotin <=> Biotin. Dethiobiotin + Sulfur donor + 2 S-Adenosyl-L-methionine + 2 e- + 2 H+ <=> Biotin + 2 L-Methionine + 2 5'-Deoxyadenosine (R01078, EC 2.8.1.6). Catalysed by biotin synthase: A4308_10605.

Reaction sequence 29:
1) D-Galactonate <=> 2-Dehydro-3-deoxy-D-galactonate. D-Galactonate <=> 2-Dehydro-3-deoxy-D-galactonate + H2O (R03033, EC 4.2.1.6). Catalysed by galactonate dehydratase: A4308_07300.
2) 2-Dehydro-3-deoxy-D-galactonate <=> 2-Dehydro-3-deoxy-6-phospho-D-galactonate. ATP + 2-Dehydro-3-deoxy-D-galactonate <=> ADP + 2-Dehydro-3-deoxy-6-phospho-D-galactonate (R03387, EC 2.7.1.58). Catalysed by 2-dehydro-3-deoxygalactonokinase: A4308_07290.
3) 2-Dehydro-3-deoxy-6-phospho-D-galactonate <=> D-Glyceraldehyde 3-phosphate. 2-Dehydro-3-deoxy-6-phospho-D-galactonate <=> Pyruvate + D-Glyceraldehyde 3-phosphate (R01064, EC 4.1.2.21). Catalysed by 2-dehydro-3-deoxyphosphogalactonate aldolase: A4308_07295.
4) D-Glyceraldehyde 3-phosphate <=> 3-Phospho-D-glyceroyl phosphate. Reaction R01061 (A4308_13595, A4308_15280, A4308_17590), as in step 6 of reaction sequence 7.
5) 3-Phospho-D-glyceroyl phosphate <=> 3-Phospho-D-glycerate. Reaction R01512 (A4308_03070), as in step 7 of reaction sequence 7.

Reaction sequence 30:
1) D-Galacturonate <=> D-Tagaturonate (R01983, EC 5.3.1.12). Catalysed by glucuronate isomerase: A4308_03950.
2) D-Tagaturonate <=> D-Altronate. D-Altronate + NAD+ <=> D-Tagaturonate + NADH + H+ (R02555, EC 1.1.1.58). Catalysed by tagaturonate reductase: A4308_15705.
3) D-Altronate <=> 2-Dehydro-3-deoxy-D-gluconate. D-Altronate <=> 2-Dehydro-3-deoxy-D-gluconate + H2O (R01540, EC 4.2.1.7). Catalysed by altronate hydrolase: A4308_03945.
4) 2-Dehydro-3-deoxy-D-gluconate <=> 2-Dehydro-3-deoxy-6-phospho-D-gluconate. Reaction R01541 (A4308_05915, A4308_08030), as in step 4 of reaction sequence 27.
5) 2-Dehydro-3-deoxy-6-phospho-D-gluconate <=> Pyruvate + D-Glyceraldehyde 3-phosphate. Reaction R05605 (A4308_17935), as in step 5 of reaction sequence 27.

Reaction sequence 31:
1) L-Arginine <=> N2-Succinyl-L-arginine. Succinyl-CoA + L-Arginine <=> CoA + N2-Succinyl-L-arginine (R00832, EC 2.3.1.109). Catalysed by arginine N-succinyltransferase: A4308_13705.
2) N2-Succinyl-L-arginine <=> N2-Succinyl-L-ornithine. N2-Succinyl-L-arginine + 2 H2O <=> N2-Succinyl-L-ornithine + CO2 + 2 Ammonia (R04189, EC 3.5.3.23). Catalysed by succinylarginine dihydrolase: A4308_13715.
3) N2-Succinyl-L-ornithine <=> N-Succinyl-L-glutamate 5-semialdehyde. N2-Succinyl-L-ornithine + 2-Oxoglutarate <=> N-Succinyl-L-glutamate 5-semialdehyde + L-Glutamate (R04217, EC 2.6.1.81). Catalysed by succinylornithine aminotransferase: A4308_13700.
4) N-Succinyl-L-glutamate 5-semialdehyde <=> N-Succinyl-L-glutamate. N-Succinyl-L-glutamate 5-semialdehyde + NAD+ + H2O <=> N-Succinyl-L-glutamate + NADH + H+ (R05049, EC 1.2.1.71). Catalysed by succinylglutamic semialdehyde dehydrogenase: astD (A4308_13710).
5) N-Succinyl-L-glutamate <=> L-Glutamate. N-Succinyl-L-glutamate + H2O <=> L-Glutamate + Succinate (R00411, EC 3.5.1.96). Catalysed by succinylglutamate desuccinylase: A4308_13720.

Reaction sequence 32:
1) GTP <=> (8S)-3',8-Cyclo-7,8-dihydroguanosine 5'-triphosphate. GTP + S-Adenosyl-L-methionine + Reduced acceptor <=> (8S)-3',8-Cyclo-7,8-dihydroguanosine 5'-triphosphate + 5'-Deoxyadenosine + L-Methionine + Acceptor (R09394, EC 4.1.99.22). Catalysed by GTP 3',8-cyclase: moaA (A4308_10640).
2) (8S)-3',8-Cyclo-7,8-dihydroguanosine 5'-triphosphate <=> Precursor Z. (8S)-3',8-Cyclo-7,8-dihydroguanosine 5'-triphosphate + H2O <=> Precursor Z + Diphosphate (R11372, EC 4.6.1.17). Catalysed by cyclic pyranopterin monophosphate synthase: moaC (A4308_10650).
3) Precursor Z <=> Molybdopterin. Precursor Z + 2 Thiocarboxy-[sulfur-carrier protein] <=> Molybdopterin + 2 Sulfur-carrier protein (R09395, EC 2.8.1.12). Catalysed by molybdopterin synthase catalytic subunit: moaE (A4308_10660).
4) Molybdopterin <=> Adenylated molybdopterin. ATP + Molybdopterin <=> Diphosphate + Adenylated molybdopterin (R09726, EC 2.7.7.75). Catalysed by molybdopterin adenylyltransferase: A4308_10645.
5) Adenylated molybdopterin <=> Molybdoenzyme molybdenum cofactor. Adenylated molybdopterin + Molybdate <=> Molybdoenzyme molybdenum cofactor + AMP + H2O (R09735, EC 2.10.1.1). Catalysed by molybdopterin molybdotransferase: A4308_10990.

Reaction sequence 33:
1) Uracil <=> (Z)-3-Ureidoacrylate peracid. Uracil + Reduced FMN + Oxygen <=> (Z)-3-Ureidoacrylate peracid + FMN (R09936, EC 1.14.99.46). Catalysed by pyrimidine oxygenase: A4308_12860; flavin reductase: A4308_12835.
2) (Z)-3-Ureidoacrylate peracid <=> (Z)-3-Peroxyaminoacrylate. (Z)-3-Ureidoacrylate peracid + H2O <=> (Z)-3-Peroxyaminoacrylate + Carbamate (R09947, EC 3.5.1.110). Catalysed by ureidoacrylate peracid hydrolase: A4308_12855.
3) (Z)-3-Peroxyaminoacrylate <=> Aminoacrylate (R09982). Catalysed by aminoacrylate peracid reductase: A4308_12850.
4) Aminoacrylate <=> 3-Oxopropanoate. Aminoacrylate + H2O <=> 3-Oxopropanoate + Ammonia (R09983, EC 3.5.1.-). Catalysed by aminoacrylate hydrolase: A4308_12845.
5) 3-Oxopropanoate <=> 3-Hydroxypropanoate. 3-Hydroxypropanoate + NADP+ <=> 3-Oxopropanoate + NADPH + H+ (R09289, EC 1.1.1.-). Catalysed by 3-hydroxypropanoate dehydrogenase: A4308_12840; 3-hydroxy acid dehydrogenase / malonic semialdehyde reductase: A4308_14855.

Reaction sequence 34:
1) IMP <=> N6-(1,2-Dicarboxyethyl)-AMP. GTP + IMP + L-Aspartate <=> GDP + Orthophosphate + N6-(1,2-Dicarboxyethyl)-AMP (R01135, EC 6.3.4.4). Catalysed by adenylosuccinate synthase: A4308_00755.
2) N6-(1,2-Dicarboxyethyl)-AMP <=> AMP. N6-(1,2-Dicarboxyethyl)-AMP <=> Fumarate + AMP (R01083, EC 4.3.2.2). Catalysed by adenylosuccinate lyase: A4308_13475.
3) AMP <=> ADP. ATP + AMP <=> 2 ADP (R00127, EC 2.7.4.3). Catalysed by adenylate kinase: adk (A4308_09185).
4) ADP <=> ATP. ATP + NDP <=> ADP + Nucleoside triphosphate (R00331, EC 2.7.4.6). Catalysed by nucleoside-diphosphate kinase: A4308_21150.

Reaction sequence 35:
1) D-Ribulose 5-phosphate <=> D-Arabinose 5-phosphate. D-Arabinose 5-phosphate <=> D-Ribulose 5-phosphate (R01530, EC 5.3.1.13). Catalysed by arabinose-5-phosphate isomerase: A4308_04380.
2) D-Arabinose 5-phosphate <=> 3-Deoxy-D-manno-octulosonate 8-phosphate. 3-Deoxy-D-manno-octulosonate 8-phosphate + Orthophosphate <=> Phosphoenolpyruvate + D-Arabinose 5-phosphate + H2O (R03254, EC 2.5.1.55). Catalysed by 2-dehydro-3-deoxyphosphooctonate aldolase (KDO 8-P synthase): A4308_17330.
3) 3-Deoxy-D-manno-octulosonate 8-phosphate <=> 3-Deoxy-D-manno-octulosonate. 3-Deoxy-D-manno-octulosonate 8-phosphate + H2O <=> 3-Deoxy-D-manno-octulosonate + Orthophosphate (R03350, EC 3.1.3.45). Catalysed by 3-deoxy-D-manno-octulosonate 8-phosphate phosphatase (KDO 8-P phosphatase): A4308_04385.
4) 3-Deoxy-D-manno-octulosonate <=> CMP-3-deoxy-D-manno-octulosonate. CTP + 3-Deoxy-D-manno-octulosonate <=> Diphosphate + CMP-3-deoxy-D-manno-octulosonate (R03351, EC 2.7.7.38). Catalysed by 3-deoxy-manno-octulosonate cytidylyltransferase (CMP-KDO synthetase): A4308_11540.

Reaction sequence 36 (genes listed for only part of it):
1) L-Histidine <=> Urocanate. L-Histidine <=> Urocanate + Ammonia (R01168, EC 4.3.1.3). Catalysed by histidine ammonia-lyase: A4308_10590.
2) Urocanate <=> 4-Imidazolone-5-propanoate. 4-Imidazolone-5-propanoate <=> Urocanate + H2O (R02914, EC 4.2.1.49). Catalysed by urocanate hydratase: A4308_10585.
3) 4-Imidazolone-5-propanoate <=> N-Formimino-L-glutamate. 4-Imidazolone-5-propanoate + H2O <=> N-Formimino-L-glutamate (R02288, EC 3.5.2.7). Catalysed by imidazolonepropionase: A4308_10570.
4) N-Formimino-L-glutamate <=> N-Formyl-L-glutamate. Reaction R02286. No gene is listed for this step.
5) N-Formyl-L-glutamate <=> L-Glutamate. Reaction R00525. No gene is listed for this step.
  Alternative to steps 4-5: N-Formimino-L-glutamate <=> L-Glutamate. N-Formimino-L-glutamate + H2O <=> L-Glutamate + Formamide (R02285, EC 3.5.3.8). Catalysed by formiminoglutamase: A4308_10575.

Reaction sequence 37:
1) Sulfate <=> Adenylyl sulfate. ATP + Sulfate <=> Diphosphate + Adenylyl sulfate (R00529, EC 2.7.7.4). Catalysed by sulfate adenylyltransferase subunit 1: cysN (A4308_02465); sulfate adenylyltransferase subunit 2: A4308_02470.
2) Adenylyl sulfate <=> 3'-Phosphoadenylyl sulfate. ATP + Adenylyl sulfate <=> ADP + 3'-Phosphoadenylyl sulfate (R00509, EC 2.7.1.25). Catalysed by adenylylsulfate kinase: A4308_02460.
3) 3'-Phosphoadenylyl sulfate <=> Sulfite. Thioredoxin + 3'-Phosphoadenylyl sulfate <=> Thioredoxin disulfide + Sulfite + Adenosine 3',5'-bisphosphate (R02021, EC 1.8.4.8). Catalysed by phosphoadenosine phosphosulfate reductase: A4308_02485.
4) Sulfite <=> Hydrogen sulfide. Hydrogen sulfide + 3 NADP+ + 3 H2O <=> Sulfite + 3 NADPH + 3 H+ (R00858, EC 1.8.1.2). Catalysed by sulfite reductase (NADPH) flavoprotein alpha-component: cysJ (A4308_02495); sulfite reductase (NADPH) hemoprotein beta-component: A4308_02490.

Reaction sequence 38:
1) D-Galactose <=> alpha-D-Galactose (R10619, EC 5.1.3.3). Catalysed by aldose 1-epimerase: galM (A4308_10505).
2) alpha-D-Galactose <=> alpha-D-Galactose 1-phosphate. ATP + alpha-D-Galactose <=> ADP + alpha-D-Galactose 1-phosphate (R01092, EC 2.7.1.6). Catalysed by galactokinase: A4308_10510.
3) alpha-D-Galactose 1-phosphate + UDP-glucose <=> UDP-alpha-D-galactose + D-Glucose 1-phosphate. UDP-glucose + alpha-D-Galactose 1-phosphate <=> D-Glucose 1-phosphate + UDP-alpha-D-galactose (R00955, EC 2.7.7.12). Catalysed by UDPglucose--hexose-1-phosphate uridylyltransferase: A4308_10515.
4) UDP-alpha-D-galactose <=> UDP-glucose. UDP-glucose <=> UDP-alpha-D-galactose (R00291, EC 5.1.3.2). Catalysed by UDP-glucose 4-epimerase: A4308_10520.

Reaction sequence 39:
1) D-Glucose 1-phosphate <=> dTDP-glucose. dTTP + D-Glucose 1-phosphate <=> Diphosphate + dTDP-glucose (R02328, EC 2.7.7.24). Catalysed by glucose-1-phosphate thymidylyltransferase: A4308_19240.
2) dTDP-glucose <=> dTDP-4-oxo-6-deoxy-D-glucose. dTDP-glucose <=> dTDP-4-oxo-6-deoxy-D-glucose + H2O (R06513, EC 4.2.1.46). Catalysed by dTDP-glucose 4,6-dehydratase: A4308_19245.
3) dTDP-4-oxo-6-deoxy-D-glucose <=> dTDP-4-dehydro-beta-L-rhamnose (R06514, EC 5.1.3.13). Catalysed by dTDP-4-dehydrorhamnose 3,5-epimerase: A4308_19230.
4) dTDP-4-dehydro-beta-L-rhamnose <=> dTDP-L-rhamnose. dTDP-L-rhamnose + NADP+ <=> dTDP-4-dehydro-beta-L-rhamnose + NADPH + H+ (R02777, EC 1.1.1.133). Catalysed by dTDP-4-dehydrorhamnose reductase: A4308_19235.

Reaction sequence 40:
1) Octanoyl-[acp] <=> [Lipoyl-carrier protein E2]-N6-octanoyl-L-lysine. Octanoyl-[acp] + Lipoyl-carrier protein E2 <=> [Lipoyl-carrier protein E2]-N6-octanoyl-L-lysine + Acyl-carrier protein (R12427, EC 2.3.1.181). Catalysed by lipoyl(octanoyl) transferase: A4308_10025.
2) [Lipoyl-carrier protein E2]-N6-octanoyl-L-lysine <=> Enzyme N6-(dihydrolipoyl)lysine. [Lipoyl-carrier protein E2]-N6-octanoyl-L-lysine + [Fe-S] cluster scaffold protein carrying a [4Fe-4S]2+ cluster + 2 S-Adenosyl-L-methionine + 2 Reduced [2Fe-2S] ferredoxin + 8 H+ <=> Enzyme N6-(dihydrolipoyl)lysine + [Fe-S] cluster scaffold protein + 2 Hydrogen sulfide + 4 Fe2+ + 2 L-Methionine + 2 5'-Deoxyadenosine + 2 Oxidized [2Fe-2S] ferredoxin (R12423, EC 2.8.1.8). Catalysed by lipoyl synthase: A4308_10015.
3) From the substrate of step 1: Octanoyl-[acp] <=> [Glycine cleavage system H]-N6-octanoyl-L-lysine. Octanoyl-[acp] + Glycine cleavage system H <=> [Glycine cleavage system H]-N6-octanoyl-L-lysine + Acyl-carrier protein (R12428, EC 2.3.1.181). Catalysed by lipoyl(octanoyl) transferase: A4308_10025.
4) [Glycine cleavage system H]-N6-octanoyl-L-lysine <=> Dihydrolipoylprotein. [Glycine cleavage system H]-N6-octanoyl-L-lysine + [Fe-S] cluster scaffold protein carrying a [4Fe-4S]2+ cluster + 2 S-Adenosyl-L-methionine + 2 Reduced [2Fe-2S] ferredoxin + 8 H+ <=> Dihydrolipoylprotein + [Fe-S] cluster scaffold protein + 2 Hydrogen sulfide + 4 Fe2+ + 2 L-Methionine + 2 5'-Deoxyadenosine + 2 Oxidized [2Fe-2S] ferredoxin (R12424, EC 2.8.1.8). Catalysed by lipoyl synthase: A4308_10015.

Reaction sequence 41:
1) L-Lysine <=> N6-Hydroxy-L-lysine. L-Lysine + Oxygen + NADPH + H+ <=> N6-Hydroxy-L-lysine + NADP+ + H2O (R00448, EC 1.14.13.59). Catalysed by lysine N6-hydroxylase: A4308_19000.
2) N6-Hydroxy-L-lysine <=> N6-Acetyl-N6-hydroxy-L-lysine. Acetyl-CoA + N6-Hydroxy-L-lysine <=> CoA + N6-Acetyl-N6-hydroxy-L-lysine (R03168, EC 2.3.1.102). Catalysed by acetyl CoA:N6-hydroxylysine acetyl transferase: A4308_18990.
3) N6-Acetyl-N6-hydroxy-L-lysine + Citrate <=> N2-Citryl-N6-acetyl-N6-hydroxy-L-lysine. Citrate + N6-Acetyl-N6-hydroxy-L-lysine + ATP <=> N2-Citryl-N6-acetyl-N6-hydroxy-L-lysine + AMP + Diphosphate (R10090, EC 6.3.2.38). Catalysed by N2-citryl-N6-acetyl-N6-hydroxylysine synthase: A4308_18985.
4) N2-Citryl-N6-acetyl-N6-hydroxy-L-lysine <=> Aerobactin. N2-Citryl-N6-acetyl-N6-hydroxy-L-lysine + N6-Acetyl-N6-hydroxy-L-lysine + ATP <=> Aerobactin + AMP + Diphosphate (R10091, EC 6.3.2.39). Catalysed by aerobactin synthase: A4308_18995.

Reaction sequence 42:
1) 5-(2-Hydroxyethyl)-4-methylthiazole <=> 4-Methyl-5-(2-phosphooxyethyl)thiazole. ATP + 5-(2-Hydroxyethyl)-4-methylthiazole <=> ADP + 4-Methyl-5-(2-phosphooxyethyl)thiazole (R04448, EC 2.7.1.50). Catalysed by hydroxyethylthiazole kinase: A4308_19515.
2) New starting compound: 4-Amino-5-hydroxymethyl-2-methylpyrimidine <=> 4-Amino-2-methyl-5-(phosphooxymethyl)pyrimidine. ATP + 4-Amino-5-hydroxymethyl-2-methylpyrimidine <=> ADP + 4-Amino-2-methyl-5-(phosphooxymethyl)pyrimidine (R03471, EC 2.7.1.49). Catalysed by hydroxymethylpyrimidine/phosphomethylpyrimidine kinase: A4308_19510.
3) 4-Amino-2-methyl-5-(phosphooxymethyl)pyrimidine <=> 4-Amino-5-hydroxymethyl-2-methylpyrimidine diphosphate. Reaction R04509 (A4308_19510), as in step 7 of reaction sequence 12.
4) 4-Amino-5-hydroxymethyl-2-methylpyrimidine diphosphate + 4-Methyl-5-(2-phosphooxyethyl)thiazole <=> Thiamin monophosphate. 4-Amino-5-hydroxymethyl-2-methylpyrimidine diphosphate + 4-Methyl-5-(2-phosphooxyethyl)thiazole <=> Diphosphate + Thiamin monophosphate (R03223, EC 2.5.1.3). Catalysed by thiamine-phosphate pyrophosphorylase: A4308_08225.

Reaction sequence 43:
1) D-Glucose 1-phosphate <=> dTDP-glucose. Reaction R02328 (A4308_19240), as in step 1 of reaction sequence 39.
2) dTDP-glucose <=> dTDP-4-oxo-6-deoxy-D-glucose. Reaction R06513 (A4308_19245), as in step 2 of reaction sequence 39.
3) dTDP-4-oxo-6-deoxy-D-glucose <=> dTDP-4-amino-4,6-dideoxy-D-galactose. dTDP-4-amino-4,6-dideoxy-D-galactose + 2-Oxoglutarate <=> dTDP-4-oxo-6-deoxy-D-glucose + L-Glutamate (R04438, EC 2.6.1.59). Catalysed by dTDP-4-amino-4,6-dideoxygalactose transaminase: A4308_06330.
4) dTDP-4-amino-4,6-dideoxy-D-galactose <=> dTDP-4-acetamido-4,6-dideoxy-alpha-D-galactose. Acetyl-CoA + dTDP-4-amino-4,6-dideoxy-D-galactose <=> CoA + dTDP-4-acetamido-4,6-dideoxy-alpha-D-galactose (R10142, EC 2.3.1.210). Catalysed by dTDP-4-amino-4,6-dideoxy-D-galactose acyltransferase: A4308_06335.

Reaction sequence 44:
1) Chorismate <=> Prephenate (R01715, EC 5.4.99.5). Catalysed by chorismate mutase / prephenate dehydratase: pheA (A4308_01680); chorismate mutase / prephenate dehydrogenase: tyrA (A4308_01690).
2) Prephenate <=> Phenylpyruvate. Prephenate <=> Phenylpyruvate + H2O + CO2 (R01373, EC 4.2.1.51). Catalysed by chorismate mutase / prephenate dehydratase: pheA.
3) Phenylpyruvate <=> L-Phenylalanine. L-Phenylalanine + 2-Oxoglutarate <=> Phenylpyruvate + L-Glutamate (R00694, EC 2.6.1.1, 2.6.1.57, 2.6.1.9). Catalysed by aspartate aminotransferase: A4308_11590; histidinol-phosphate aminotransferase: A4308_19180; aromatic-amino-acid transaminase: A4308_01265.

Reaction sequence 45:
1) Chorismate <=> Prephenate. Reaction R01715 (pheA, tyrA), as in step 1 of reaction sequence 44.
2) Prephenate <=> 3-(4-Hydroxyphenyl)pyruvate. Prephenate + NAD+ <=> 3-(4-Hydroxyphenyl)pyruvate + CO2 + NADH + H+ (R01728, EC 1.3.1.12). Catalysed by chorismate mutase / prephenate dehydrogenase: tyrA.
3) 3-(4-Hydroxyphenyl)pyruvate <=> L-Tyrosine. L-Tyrosine + 2-Oxoglutarate <=> 3-(4-Hydroxyphenyl)pyruvate + L-Glutamate (R00734, EC 2.6.1.1, 2.6.1.57, 2.6.1.9). Catalysed by aspartate aminotransferase: A4308_11590; histidinol-phosphate aminotransferase: A4308_19180; aromatic-amino-acid transaminase: A4308_01265.

Reaction sequence 46:
1) L-Glutamate <=> L-Glutamyl 5-phosphate. ATP + L-Glutamate <=> ADP + L-Glutamyl 5-phosphate (R00239, EC 2.7.2.11). Catalysed by glutamate 5-kinase: A4308_08490.
2) L-Glutamyl 5-phosphate <=> L-Glutamate 5-semialdehyde. L-Glutamate 5-semialdehyde + Orthophosphate + NADP+ <=> L-Glutamyl 5-phosphate + NADPH + H+ (R03313, EC 1.2.1.41). Catalysed by glutamate-5-semialdehyde dehydrogenase: A4308_08495.
3) L-Glutamate 5-semialdehyde <=> (S)-1-Pyrroline-5-carboxylate. L-Glutamate 5-semialdehyde <=> (S)-1-Pyrroline-5-carboxylate + H2O (R03314). Non-enzymatic.
4) (S)-1-Pyrroline-5-carboxylate <=> L-Proline. L-Proline + NADP+ <=> (S)-1-Pyrroline-5-carboxylate + NADPH + H+ (R01251, EC 1.5.1.2). Catalysed by pyrroline-5-carboxylate reductase: A4308_08670.

Reaction sequence 47:
1) alpha-D-Glucose <=> alpha-D-Glucose 6-phosphate. Reaction R01786 (glk), as in step 1 of reaction sequence 7.
2) alpha-D-Glucose 6-phosphate <=> D-Glucose 1-phosphate. D-Glucose 1-phosphate <=> alpha-D-Glucose 6-phosphate (R00959, EC 5.4.2.2). Catalysed by phosphoglucomutase: A4308_10250.
3) D-Glucose 1-phosphate <=> UDP-glucose. UTP + D-Glucose 1-phosphate <=> Diphosphate + UDP-glucose (R00289, EC 2.7.7.9). Catalysed by UTP--glucose-1-phosphate uridylyltransferase: A4308_17185, A4308_19305.

Reaction sequence 48:
1) Choline <=> Betaine aldehyde. Choline + Acceptor <=> Betaine aldehyde + Reduced acceptor (R01025, EC 1.1.99.1). Catalysed by choline dehydrogenase: A4308_09695.
2) Betaine aldehyde <=> Betaine. Betaine aldehyde + NAD+ + H2O <=> Betaine + NADH + 2 H+ (R02565, EC 1.2.1.8). Catalysed by betaine-aldehyde dehydrogenase: A4308_09700. Alternatively: Betaine aldehyde + NADP+ + H2O <=> Betaine + NADPH + 2 H+ (R02566, EC 1.2.1.8). Catalysed by betaine-aldehyde dehydrogenase: A4308_09700.

Reaction sequence 49:
1) Nitrate <=> Nitrite. Nitrite + Acceptor + H2O <=> Nitrate + Reduced acceptor (R00798, EC 1.7.99.-). Catalysed by nitrate reductase / nitrite oxidoreductase, alpha subunit: narZ (A4308_16155), narZ (A4308_17245); nitrate reductase / nitrite oxidoreductase, beta subunit: narH (A4308_16160), narH (A4308_17240); assimilatory nitrate reductase catalytic subunit: A4308_17270; nitrate reductase gamma subunit: narI (A4308_16170), narI (A4308_17230).
2) Nitrite <=> Ammonia. Ammonia + 3 NAD+ + 2 H2O <=> Nitrite + 3 NADH + 3 H+ (R00787, EC 1.7.1.15, 1.7.1.4). Catalysed by nitrite reductase [NAD(P)H]: A4308_17275; nitrite reductase (NADH) large subunit: A4308_05315; nitrite reductase (NADH) small subunit: nirD (A4308_05320). Alternatively: Ammonia + 3 NADP+ + 2 H2O <=> Nitrite + 3 NADPH + 3 H+ (R00789, EC 1.7.1.4). Catalysed by nitrite reductase [NAD(P)H]: A4308_17275.

Reaction sequence 50:
1) Carbamoyl phosphate + L-Ornithine <=> L-Citrulline. Carbamoyl phosphate + L-Ornithine <=> Orthophosphate + L-Citrulline (R01398, EC 2.1.3.3). Catalysed by ornithine carbamoyltransferase: A4308_00260, A4308_00305.
2) L-Citrulline + L-Aspartate <=> N-(L-Arginino)succinate. ATP + L-Citrulline + L-Aspartate <=> AMP + Diphosphate + N-(L-Arginino)succinate (R01954, EC 6.3.4.5). Catalysed by argininosuccinate synthase: A4308_04250.
3) N-(L-Arginino)succinate <=> L-Arginine + Fumarate. N-(L-Arginino)succinate <=> Fumarate + L-Arginine (R01086, EC 4.3.2.1). Catalysed by argininosuccinate lyase: A4308_06510.

Reaction sequence 51:
1) 6-Sulfo-beta-D-quinovose <=> 6-Deoxy-6-sulfo-D-fructose (R10765, EC 5.3.1.31). Catalysed by sulfoquinovose isomerase: A4308_06895.
2) 6-Deoxy-6-sulfo-D-fructose <=> 6-Deoxy-6-sulfo-D-fructose 1-phosphate. ATP + 6-Deoxy-6-sulfo-D-fructose <=> ADP + 6-Deoxy-6-sulfo-D-fructose 1-phosphate (R10970, EC 2.7.1.184). Catalysed by sulfofructose kinase: A4308_06880.
3) 6-Deoxy-6-sulfo-D-fructose 1-phosphate <=> (2S)-3-Sulfolactaldehyde. 6-Deoxy-6-sulfo-D-fructose 1-phosphate <=> Glycerone phosphate + (2S)-3-Sulfolactaldehyde (R10760, EC 4.1.2.57). Catalysed by sulfofructosephosphate aldolase: A4308_06890.
4) (2S)-3-Sulfolactaldehyde <=> (2S)-2,3-Dihydroxypropane-1-sulfonate. (2S)-2,3-Dihydroxypropane-1-sulfonate + NAD+ <=> (2S)-3-Sulfolactaldehyde + NADH + H+ (R10719, EC 1.1.1.373). Catalysed by 4-hydroxybutyrate dehydrogenase / sulfolactaldehyde 3-reductase: A4308_06885.

Reaction sequence 52:
1) D-Fructose 6-phosphate <=> D-Mannose 6-phosphate. D-Mannose 6-phosphate <=> D-Fructose 6-phosphate (R00772, EC 5.3.1.8). Catalysed by mannose-6-phosphate isomerase: A4308_14430.
2) D-Mannose 6-phosphate <=> D-Mannose 1-phosphate (R01818, EC 5.4.2.8). Catalysed by phosphomannomutase: A4308_06150, A4308_19295, A4308_19335.
3) D-Mannose 1-phosphate <=> GDP-mannose. GTP + D-Mannose 1-phosphate <=> Diphosphate + GDP-mannose (R00885, EC 2.7.7.13). Catalysed by mannose-1-phosphate guanylyltransferase: cpsB (A4308_19300), cpsB (A4308_19340).

Reaction sequence 53:
1) L-Serine <=> O-Acetyl-L-serine. L-Serine + Acetyl-CoA <=> O-Acetyl-L-serine + CoA (R00586, EC 2.3.1.30). Catalysed by serine O-acetyltransferase: cysE (A4308_07825).
2) O-Acetyl-L-serine + Hydrogen sulfide <=> L-Cysteine. O-Acetyl-L-serine + Hydrogen sulfide <=> L-Cysteine + Acetate (R00897, EC 2.5.1.47). Catalysed by cysteine synthase: A4308_08990, A4308_20725.

Reaction sequence 54 (genes listed for only part of it):
1) Dimethylallyl diphosphate + Isopentenyl diphosphate <=> Geranyl diphosphate. Dimethylallyl diphosphate + Isopentenyl diphosphate <=> Diphosphate + Geranyl diphosphate (R01658, EC 2.5.1.1). Catalysed by farnesyl diphosphate synthase: A4308_08845.
2) Geranyl diphosphate + Isopentenyl diphosphate <=> trans,trans-Farnesyl diphosphate. Geranyl diphosphate + Isopentenyl diphosphate <=> Diphosphate + trans,trans-Farnesyl diphosphate (R02003, EC 2.5.1.10). Catalysed by farnesyl diphosphate synthase: A4308_08845.
3) trans,trans-Farnesyl diphosphate + Isopentenyl diphosphate <=> Geranylgeranyl diphosphate. Reaction R02061. No gene is listed for this step.

Reaction sequence 55:
1) L-Serine + L-Homocysteine <=> L-Cystathionine. L-Serine + L-Homocysteine <=> L-Cystathionine + H2O (R01290, EC 4.2.1.22). Catalysed by cystathionine beta-synthase: A4308_14125.
2) L-Cystathionine <=> L-Cysteine. L-Cystathionine + H2O <=> L-Cysteine + Ammonia + 2-Oxobutanoate (R01001, EC 4.4.1.1). Catalysed by cystathionine gamma-lyase: A4308_14120.

Reaction sequence 56:
1) L-Glutamate <=> gamma-L-Glutamyl-L-cysteine. ATP + L-Glutamate + L-Cysteine <=> ADP + Orthophosphate + gamma-L-Glutamyl-L-cysteine (R00894, EC 6.3.2.2). Catalysed by glutamate---cysteine ligase: A4308_02100; glutamate---cysteine ligase / carboxylate-amine ligase: A4308_09530.
2) gamma-L-Glutamyl-L-cysteine <=> Glutathione. ATP + gamma-L-Glutamyl-L-cysteine + Glycine <=> ADP + Orthophosphate + Glutathione (R00497, EC 6.3.2.3). Catalysed by glutathione synthase: A4308_03240.

Reaction sequence 57:
1) Acetyl-CoA <=> Acetyl phosphate. Acetyl-CoA + Orthophosphate <=> CoA + Acetyl phosphate (R00230, EC 2.3.1.8). Catalysed by phosphate acetyltransferase: A4308_20200.
2) Acetyl phosphate <=> Acetate. ATP + Acetate <=> ADP + Acetyl phosphate (R00315, EC 2.7.2.1). Catalysed by acetate kinase: A4308_20195.

Reaction sequence 58:
1) Starch <=> D-Glucose 1-phosphate. Starch + Orthophosphate <=> Amylose + D-Glucose 1-phosphate (R02111, EC 2.4.1.1). Catalysed by glycogen phosphorylase: A4308_05500, A4308_05535; 4-alpha-glucanotransferase: malQ (A4308_05495); glycogen debranching enzyme: A4308_05550.
2) D-Glucose 1-phosphate <=> D-Glucose 6-phosphate (R08639, EC 5.4.2.2). Catalysed by phosphoglucomutase: A4308_10250.

Reaction sequence 59:
1) L-Proline <=> (S)-1-Pyrroline-5-carboxylate. L-Proline + Quinone <=> (S)-1-Pyrroline-5-carboxylate + Hydroquinone (R01253, EC 1.5.5.2). Catalysed by RHH-type transcriptional regulator, proline utilization regulon repressor / proline dehydrogenase / delta 1-pyrroline-5-carboxylate dehydrogenase: putA (A4308_12875).
2) (S)-1-Pyrroline-5-carboxylate <=> L-Glutamate 5-semialdehyde. L-Glutamate 5-semialdehyde <=> (S)-1-Pyrroline-5-carboxylate + H2O (R03314). Non-enzymatic.
3) L-Glutamate 5-semialdehyde <=> L-Glutamate. L-Glutamate 5-semialdehyde + NADP+ + H2O <=> L-Glutamate + NADPH + H+ (R13148, EC 1.2.1.88). Catalysed by RHH-type transcriptional regulator, proline utilization regulon repressor / proline dehydrogenase / delta 1-pyrroline-5-carboxylate dehydrogenase: putA.

Reaction sequence 60:
1) GDP-mannose <=> GDP-4-dehydro-6-deoxy-D-mannose. GDP-mannose <=> GDP-4-dehydro-6-deoxy-D-mannose + H2O (R00888, EC 4.2.1.47). Catalysed by GDPmannose 4,6-dehydratase: A4308_19360.
2) GDP-4-dehydro-6-deoxy-D-mannose <=> GDP-L-fucose. GDP-L-fucose + NADP+ <=> GDP-4-dehydro-6-deoxy-D-mannose + NADPH + H+ (R05692, EC 1.1.1.271). Catalysed by GDP-L-fucose synthase: A4308_19355.

Reaction sequence 61:
1) UDP-glucose <=> UDP-glucuronate. UDP-glucose + H2O + 2 NAD+ <=> UDP-glucuronate + 2 NADH + 2 H+ (R00286, EC 1.1.1.22). Catalysed by UDPglucose 6-dehydrogenase: A4308_19220.
2) UDP-glucuronate <=> UDP-D-galacturonate (R01385, EC 5.1.3.6). Catalysed by UDP-glucuronate 4-epimerase: A4308_19215.

Reaction sequence 62:
1) UDP-N-acetyl-alpha-D-glucosamine <=> UDP-N-acetyl-D-mannosamine (R00420, EC 5.1.3.14). Catalysed by UDP-N-acetylglucosamine 2-epimerase (non-hydrolysing): A4308_06345.
2) UDP-N-acetyl-D-mannosamine <=> UDP-N-acetyl-D-mannosaminouronate. UDP-N-acetyl-D-mannosamine + 2 NAD+ + H2O <=> UDP-N-acetyl-D-mannosaminouronate + 2 NADH + 2 H+ (R03317, EC 1.1.1.336). Catalysed by UDP-N-acetyl-D-mannosaminuronic acid dehydrogenase: wecC (A4308_06340).

Reaction sequence 63 (genes listed for only part of it):
1) Acetyl-CoA + Oxaloacetate <=> Citrate. Reaction R00351 (gltA), as in step 1 of reaction sequence 18.
2) Citrate <=> Isocitrate. Reaction R01325 (A4308_16730), as in step 2 of reaction sequence 18. Then: Reaction R01900 (A4308_16730), as in step 2 of reaction sequence 18. Alternatively: Reaction R01324 (A4308_16730), as in step 2 of reaction sequence 18.
3) Isocitrate <=> 2-Oxoglutarate. Reaction R01899 (A4308_13500), as in step 3 of reaction sequence 18. Then: Reaction R00268 (A4308_13500), as in step 3 of reaction sequence 18. Alternatively: Reaction R00267 (A4308_13500), as in step 3 of reaction sequence 18.
4) 2-Oxoglutarate + Enzyme N6-(lipoyl)lysine => [Dihydrolipoyllysine-residue succinyltransferase] S-succinyldihydrolipoyllysine. 2-Oxoglutarate + Thiamin diphosphate <=> 3-Carboxy-1-hydroxypropyl-ThPP + CO2 (R00621, EC 1.2.4.2). Catalysed by 2-oxoglutarate dehydrogenase E1 component: A4308_10355. Then: 3-Carboxy-1-hydroxypropyl-ThPP + Enzyme N6-(lipoyl)lysine <=> [Dihydrolipoyllysine-residue succinyltransferase] S-succinyldihydrolipoyllysine + Thiamin diphosphate (R03316, EC 1.2.4.2). Catalysed by 2-oxoglutarate dehydrogenase E1 component: A4308_10355. Alternatively: 2-Oxoglutarate + Enzyme N6-(lipoyl)lysine <=> [Dihydrolipoyllysine-residue succinyltransferase] S-succinyldihydrolipoyllysine + CO2 (R01700, EC 1.2.4.2). Catalysed by 2-oxoglutarate dehydrogenase E1 component: A4308_10355.
5) [Dihydrolipoyllysine-residue succinyltransferase] S-succinyldihydrolipoyllysine => Succinyl-CoA + Enzyme N6-(dihydrolipoyl)lysine. Succinyl-CoA + Enzyme N6-(dihydrolipoyl)lysine <=> CoA + [Dihydrolipoyllysine-residue succinyltransferase] S-succinyldihydrolipoyllysine (R02570, EC 2.3.1.61). Catalysed by 2-oxoglutarate dehydrogenase E2 component (dihydrolipoamide succinyltransferase): A4308_10360.
6) Enzyme N6-(dihydrolipoyl)lysine <=> Enzyme N6-(lipoyl)lysine. Reaction R07618. No gene is listed for this step.
7) Succinyl-CoA <=> Succinate. ATP + Succinate + CoA <=> ADP + Orthophosphate + Succinyl-CoA (R00405, EC 6.2.1.5). Catalysed by succinyl-CoA synthetase alpha subunit: A4308_10370; succinyl-CoA synthetase beta subunit: sucC (A4308_10365).
8) Succinate <=> Fumarate. Quinone + Succinate <=> Hydroquinone + Fumarate (R02164, EC 1.3.5.1). Catalysed by succinate dehydrogenase flavoprotein subunit: sdhA (A4308_10345); succinate dehydrogenase iron-sulfur subunit: sdhB (A4308_10350); succinate dehydrogenase cytochrome b subunit: sdhC (A4308_10335); succinate dehydrogenase membrane anchor subunit: sdhD (A4308_10340); succinate dehydrogenase flavoprotein subunit: A4308_00860; succinate dehydrogenase iron-sulfur subunit: A4308_00865; succinate dehydrogenase subunit C: A4308_00870; succinate dehydrogenase subunit D: A4308_00875.
9) Fumarate <=> (S)-Malate. (S)-Malate <=> Fumarate + H2O (R01082, EC 4.2.1.2). Catalysed by fumarate hydratase D: A4308_14145; fumarate hydratase, class I: A4308_14435, A4308_18940; fumarate hydratase, class II: fumC (A4308_14440).
10) (S)-Malate <=> Oxaloacetate. Reaction R00342 (A4308_04575), as in step 6 of reaction sequence 21. Alternatively: (S)-Malate + Quinone <=> Oxaloacetate + Hydroquinone (R00361, EC 1.1.5.4). Catalysed by malate dehydrogenase (quinone): A4308_19900.

Reaction sequence 64 (genes listed for only part of it):
1) Acetyl-CoA <=> Pyruvate. 2 Reduced ferredoxin + Acetyl-CoA + CO2 + 2 H+ <=> 2 Oxidized ferredoxin + Pyruvate + CoA (R01196, EC 1.2.7.1). Catalysed by pyruvate-ferredoxin/flavodoxin oxidoreductase: A4308_16405. Alternatively: Pyruvate + CoA + Oxidized flavodoxin <=> Acetyl-CoA + CO2 + Reduced flavodoxin (R10866, EC 1.2.8.1). Catalysed by pyruvate-ferredoxin/flavodoxin oxidoreductase: A4308_16405.
2) Pyruvate <=> Phosphoenolpyruvate. ATP + Pyruvate + H2O <=> AMP + Phosphoenolpyruvate + Orthophosphate (R00199, EC 2.7.9.2). Catalysed by pyruvate, water dikinase: A4308_13965.
3) Phosphoenolpyruvate <=> Oxaloacetate. Orthophosphate + Oxaloacetate <=> H2O + Phosphoenolpyruvate + CO2 (R00345, EC 4.1.1.31). Catalysed by phosphoenolpyruvate carboxylase: A4308_06530.
4) Oxaloacetate <=> (S)-Malate. Reaction R00342 (A4308_04575), as in step 6 of reaction sequence 21.
5) (S)-Malate <=> Fumarate. Reaction R01082 (A4308_14145, A4308_14435, A4308_18940, fumC), as in step 9 of reaction sequence 63.
6) Fumarate <=> Succinate. Reaction R02164 (sdhA, sdhB, sdhC, sdhD, A4308_00860, A4308_00865, A4308_00870, A4308_00875), as in step 8 of reaction sequence 63. Alternatively: Succinate + NAD+ <=> Fumarate + NADH + H+ (R00402, EC 1.3.1.6). Catalysed by fumarate reductase (NADH): A4308_18930.
7) Succinate <=> Succinyl-CoA. Reaction R00405 (A4308_10370, sucC), as in step 7 of reaction sequence 63.
8) Succinyl-CoA <=> 2-Oxoglutarate. Reaction R01197. No gene is listed for this step.
9) 2-Oxoglutarate <=> Isocitrate. Reaction R00267 (A4308_13500), as in step 3 of reaction sequence 18.
10) Isocitrate <=> cis-Aconitate. Reaction R01900 (A4308_16730), as in step 2 of reaction sequence 18.
11) cis-Aconitate <=> Citrate. Reaction R01325 (A4308_16730), as in step 2 of reaction sequence 18.
12) Citrate <=> (3S)-Citryl-CoA. Reaction R01322. No gene is listed for this step.

This pathway is Metabolic pathways - Enterobacter sp. ODB01.
KEGG pathway end01100
